Path2Models BMID000000141416: Polycyclic aromatic hydrocarbon degradation
Organism: Enterococcus faecalis (strain ATCC 700802 / V583)
3 reactions and 1 gene.
The model assigns no subsystems; reactions are grouped by the KEGG pathway of their KEGG reaction, so a group may be only a fragment of its pathway. Arrows are two-way because the pipeline did not curate directions.

- 1-phenanthrol + CH3-R ⇌ L-argininium(1+) + 1-methoxyphenanthrene in the intracellular. R05657 (EC 2.1.1.-), encoded by EF2706.
- CH3-R + 1-Hydroxy-6-methoxypyrene ⇌ 1,6-Dimethoxypyrene + L-argininium(1+) in the intracellular. R09180 (EC 2.1.1.-), encoded by EF2706.
- H(+) + S-adenosyl-L-homocysteine + 1-Methoxypyrene ⇌ S-adenosyl-L-methionine + 1-Hydroxypyrene in the intracellular. R09177 (EC 2.1.1.-), encoded by EF2706.